One subsystem of BiGGr 562_28398, a genome-scale metabolic model of Escherichia coli (genome 562.28398): 9 reactions and 34 genes.
The model file names no subsystems; reactions are grouped by the subsystem or pathway that their identifiers have in BiGG, VMH, KEGG or MetaCyc, so a group may be only a fragment of its pathway.

1. acetate kinase, EC 2.7.2.1, 2.7.2.15
   acetate + ATP(4-) <-> acetyl phosphate(2-) + ADP(3-)  (cytosol)
   Genes: DIFPJHKF_02302 or DIFPJHKF_01853 or DIFPJHKF_03111

2. phosphotransacetylase, EC 2.3.1.8
   acetyl-CoA(4-) + phosphate <-> acetyl phosphate(2-) + coenzyme A(4-)  (cytosol)
   Genes: DIFPJHKF_02303 or DIFPJHKF_02465

3. acetaldehyde dehydrogenase (acetylating), EC 1.2.1.10
   acetaldehyde + coenzyme A(4-) + NAD(1-) <-> acetyl-CoA(4-) + hydron + NADH(2-)  (cytosol)
   Genes: DIFPJHKF_00351 or DIFPJHKF_01238

4. alcohol dehydrogenase (ethanol), EC 1.1.1.1, 1.1.1.71
   ethanol + NAD(1-) <-> acetaldehyde + hydron + NADH(2-)  (cytosol)
   Genes: DIFPJHKF_01238 or DIFPJHKF_01480

5. oxaloacetate decarboxylase, EC 1.1.1.38, 1.1.1.40, 4.1.1.3
   hydron + oxaloacetate(2-) -> CO2 + pyruvate  (cytosol)
   Genes: DIFPJHKF_01854

6. pyruvate formate lyase, EC 2.3.1.54
   coenzyme A(4-) + pyruvate -> acetyl-CoA(4-) + formate  (cytosol)
   Genes: (DIFPJHKF_00901 and DIFPJHKF_00902) or (DIFPJHKF_00901 and DIFPJHKF_03110) or (DIFPJHKF_03950 and DIFPJHKF_03951) or (DIFPJHKF_00901 and DIFPJHKF_00902 and DIFPJHKF_02589)

7. Formate-hydrogen lyase
   formate + hydron -> CO2 + dihydrogen  (cytosol)
   Genes: (DIFPJHKF_04083 and DIFPJHKF_02498 and DIFPJHKF_02496 and DIFPJHKF_02494 and DIFPJHKF_02491 and DIFPJHKF_02492 and DIFPJHKF_02495 and DIFPJHKF_02499 and DIFPJHKF_02497 and DIFPJHKF_02493 and DIFPJHKF_02490) or (DIFPJHKF_04083 and DIFPJHKF_02725 and DIFPJHKF_02726 and DIFPJHKF_02727 and DIFPJHKF_02723 and DIFPJHKF_02724 and DIFPJHKF_02722) Closed in the default model.

8. D-lactate dehydrogenase, EC 1.1.1.28
   (R)-lactate + NAD(1-) <-> hydron + NADH(2-) + pyruvate  (cytosol)
   Genes: DIFPJHKF_01381

9. acetyl-CoA synthetase, EC 6.2.1.1
   acetate + ATP(4-) + coenzyme A(4-) -> acetyl-CoA(4-) + adenosine 5'-monophosphate(2-) + diphosphate(3-)  (cytosol)
   Genes: DIFPJHKF_04072

Subsystem: Pyruvate metabolism